Cyanoamino acid metabolism in Salmonella enterica subsp. enterica serovar Javiana str. CFSAN001992
Subsystem of Path2Models BMID000000142227, a genome-scale metabolic model of Salmonella enterica subsp. enterica serovar Javiana str. CFSAN001992. It holds 10 reactions and 16 genes.
The model assigns no subsystems; reactions are grouped by the KEGG pathway of their KEGG reaction, so a group may be only a fragment of its pathway. Arrows are two-way because the pipeline did not curate directions.

reaction | equation | compartment | EC | gene rule | PMID
5,10-Methylenetetrahydrofolate:glycine hydroxymethyltransferase | (6R)-5,10-methylenetetrahydrofolate + H2O + glycine ⇌ L-serine + (6S)-5,6,7,8-tetrahydrofolate | intracellular | 2.1.2.1 | CFSAN001992_20765 or CFSAN001992_18290 or MetaCyc_GH9O_373_MONOMER or MetaCyc_GH9O_2587_MONOMER | -
(5-Glutamyl)-peptide:amino-acid 5-glutamyltransferase | H2O + gamma-Glutamyl-beta-cyanoalanine ⇌ H(+) + 3-cyano-L-alaninate + L-glutamate | intracellular | 2.3.2.2 | CFSAN001992_15875 | -
gamma-Glutamyl-beta-aminopropiononitrile amidohydrolase | H2O + gamma-glutamyl-beta-aminopropiononitrile ⇌ β-aminopropionitrile + L-glutamate | intracellular | 2.3.2.2 | CFSAN001992_15875 | -
RXN-5341.c | H2O + linamarin ⇌ beta-D-glucose + 2-hydroxy-2-methylpropanenitrile | intracellular | 3.2.1.21 | CFSAN001992_00530 | -
RXN-9674.c | beta-D-glucose + (2R)-2-hydroxy-2-methylbutanenitrile ⇌ lotaustralin + H2O | intracellular | 3.2.1.21 | CFSAN001992_00530 | -
RXN-9588.c | H2O + dhurrin ⇌ beta-D-glucose + (S)-4-hydroxymandelonitrile | intracellular | 3.2.1.-, 3.2.1.21 | CFSAN001992_00530 | -
amygdalin beta-glucosidase | H2O + (R)-amygdalin ⇌ (R)-prunasin + D-glucopyranose | intracellular | 3.2.1.117, 3.2.1.21 | CFSAN001992_00530 | -
(R)-Prunasin beta-D-glucohydrolase | H2O + (R)-prunasin ⇌ mandelonitrile + D-glucopyranose | intracellular | 3.2.1.118, 3.2.1.21 | CFSAN001992_00530 | -
L-aspartate:ammonia ligase (AMP-forming) | H(+) + diphosphate(3-) + AMP + L-asparagine zwitterion ⇌ NH4(+) + ATP + L-aspartate(1-) | intracellular | 6.3.1.1, 6.3.5.4 | CFSAN001992_14250 or CFSAN001992_05125 or CFSAN001992_07995 or CFSAN001992_15650 or CFSAN001992_18045 or MetaCyc_GH9O_2859_MONOMER or MetaCyc_GH9O_4811_MONOMER | -
L-Asparagine amidohydrolase | NH4(+) + L-aspartate(1-) ⇌ L-asparagine zwitterion + H2O | intracellular | 3.5.1.1, 3.5.1.38, 3.5.5.4 | CFSAN001992_05125 or CFSAN001992_15650 or CFSAN001992_18045 or CFSAN001992_07995 or CFSAN001992_14250 or MetaCyc_GH9O_2047_MONOMER or MetaCyc_GH9O_2647_MONOMER or MetaCyc_GH9O_3861_MONOMER | -